KBase model GCF_000696485.1: Ubiquinone and other terpenoid-quinone biosynthesis
Organism: Halomonas campaniensis
15 reactions and 20 genes.
The model file names no subsystems; reactions are grouped by the subsystem or pathway that their identifiers have in BiGG, VMH, KEGG or MetaCyc, so a group may be only a fragment of its pathway.

1. L-Tyrosine:2-oxoglutarate aminotransferase, EC 2.6.1.1, 2.6.1.5, 2.6.1.57
   2-Oxoglutarate + L-Tyrosine <-> L-Glutamate + p-hydroxyphenylpyruvate  (cytosol)
   Genes: (FF32_RS11220 and FF32_RS03645 and FF32_RS02675 and FF32_RS07990 and FF32_RS03560 and FF32_RS13680 and FF32_RS03530 and FF32_RS04210 and FF32_RS10020 and FF32_RS07845) or FF32_RS02910
   KEGG R00734

2. 4-Hydroxyphenylpyruvate:oxygen oxidoreductase (hydroxylating,decarboxylating), EC 1.13.11.27
   O2 + p-hydroxyphenylpyruvate <-> CO2 + Homogentisate  (cytosol)
   Genes: FF32_RS04580
   KEGG R02521

3. chorismate pyruvate-lyase (4-hydroxybenzoate-forming), EC 4.1.3.40
   Chorismate -> Pyruvate + 4-Hydroxybenzoate  (cytosol)
   Genes: FF32_RS05655
   KEGG R01302

4. solanesyl-diphosphate:4-hydroxybenzoate nonaprenyltransferase, EC 2.5.1.39
   4-Hydroxybenzoate + Solanesyl diphosphate <-> PPi + H+ + Nonaprenyl-4-hydroxybenzoate  (cytosol)
   Genes: FF32_RS05650
   KEGG R07273

5. all-trans-octaprenyl-diphosphate:4-hydroxybenzoate 3-octaprenyltransferase, EC 2.5.1.-, 2.5.1.39
   4-Hydroxybenzoate + Farnesylfarnesylgeraniol -> PPi + H+ + 3-Octaprenyl-4-hydroxybenzoate  (cytosol)
   Genes: FF32_RS05650
   KEGG R05615

6. 3-octaprenyl-4-hydroxybenzoate carboxy-lyase, EC 4.1.1.-
   H+ + 3-Octaprenyl-4-hydroxybenzoate -> CO2 + 2-Octaprenylphenol  (cytosol)
   Genes: FF32_RS08675 or FF32_RS13235
   KEGG R04986

7. rxn03394, EC 1.14.13.-
   NADPH + O2 + H+ + 2-Octaprenylphenol -> H2O + NADP + 2-Octaprenyl-6-hydroxyphenol  (cytosol)
   Genes: FF32_RS02480
   KEGG R04987

8. S-adenosyl-L-methionine:3-(all-trans-octaprenyl)benzene-1,2-diol 2-O-methyltransferase, EC 2.1.1.222
   S-Adenosyl-L-methionine + 2-Octaprenyl-6-hydroxyphenol <-> S-Adenosyl-homocysteine + H+ + 2-Octaprenyl-6-methoxyphenol  (cytosol)
   Genes: FF32_RS14860
   KEGG R04988

9. 3-demethylubiquinone-9 3-o-methyltransferase, EC 2.1.1.64
   S-Adenosyl-L-methionine + 2-Octaprenyl-3-methyl-5-hydroxy-6-methoxy-1,4-benzoquinone <-> S-Adenosyl-homocysteine + H+ + Ubiquinone-8  (cytosol)
   Genes: FF32_RS14860
   KEGG R05614

10. rxn03397_c0, EC 2.1.1.201
   S-Adenosyl-L-methionine + 2-Octaprenyl-6-methoxy-1,4-benzoquinone -> S-Adenosyl-homocysteine + H+ + 2-Octaprenyl-3-methyl-6-methoxy-1,4-benzoquinone  (cytosol)
   KEGG R04990

11. 2-Octaprenyl-3-methyl-6-methoxy-1,4-benzoquinone ,NADPH2:oxygen oxidoreductase, EC 1.14.13.-
   NADPH + O2 + H+ + 2-Octaprenyl-3-methyl-6-methoxy-1,4-benzoquinone -> H2O + NADP + 2-Octaprenyl-3-methyl-5-hydroxy-6-methoxy-1,4-benzoquinone  (cytosol)
   Genes: FF32_RS06235 and FF32_RS09295
   KEGG R06146

12. Chorismate hydroxymutase, EC 5.4.4.2, 5.4.99.6
   Chorismate -> Isochorismate  (cytosol)
   KEGG R01717

13. (1R,6R)-6-hydroxy-2-succinylcyclohexa-2,4-diene-1-carboxylate hydrolyase (2-succinylbenzoate-forming), EC 4.2.1.113
   SHCHC -> H2O + Succinylbenzoate  (cytosol)
   KEGG R04031

14. O-Succinylbenzoate:CoA ligase (AMP-forming), EC 6.2.1.26
   ATP + CoA + Succinylbenzoate -> PPi + AMP + H+ + Succinylbenzoyl-CoA  (cytosol)
   KEGG R04030

15. O-Succinylbenzoyl-CoA 1,4-dihydroxy-2-naphthoate-lyase, EC 4.1.3.36
   Succinylbenzoyl-CoA -> CoA + 1-4-Dihydroxy-2-naphthoate  (cytosol)
   KEGG R04150